GCA_900200035.1 (dienerlab/2026_strain_course): guanosine ribonucleotides de novo biosynthesis
Organism: an organism or community that the file does not name
19 reactions and 6 genes.

1. ATP:2'-deoxy-5-hydroxymethylcytidine-5'-diphosphate phosphotransferase, EC 2.7.4.6
   ATP + 2'-Deoxy-5-hydroxymethylcytidine-5'-diphosphate <=> ADP + 2'-Deoxy-5-hydroxymethylcytidine-5'-triphosphate  (cytosol)
   Genes: FZTC01000015_1_289 or FZTC01000022_1_377

2. ATP:UDP phosphotransferase, EC 2.7.4.6
   ATP + UDP <=> ADP + UTP  (cytosol)
   Genes: FZTC01000015_1_289 or FZTC01000022_1_377

3. ATP:GDP phosphotransferase, EC 2.7.4.6
   ATP + GDP <=> ADP + GTP  (cytosol)
   Genes: FZTC01000015_1_289 or FZTC01000022_1_377

4. ATP:nucleoside-diphosphate phosphotransferase, EC 2.7.4.6
   ATP + NDP <=> ADP + NTP  (cytosol)
   Genes: FZTC01000015_1_289 or FZTC01000022_1_377

5. ATP:CDP phosphotransferase, EC 2.7.4.6
   ATP + CDP <=> ADP + CTP  (cytosol)
   Genes: FZTC01000015_1_289 or FZTC01000022_1_377

6. ATP:IDP phosphotransferase, EC 2.7.4.6
   ATP + IDP <=> ADP + ITP  (cytosol)
   Genes: FZTC01000015_1_289 or FZTC01000022_1_377

7. IMP:NAD+ oxidoreductase, EC 1.1.1.205
   H2O + NAD + IMP <=> H+ + NADH + XMP  (cytosol)
   Genes: FZTC01000022_1_363

8. Xanthosine-5'-phosphate:ammonia ligase (AMP-forming), EC 6.3.5.2
   NH3 + ATP + XMP => PPi + 3 H+ + AMP + GMP  (cytosol)
   Genes: FZTC01000022_1_362

9. ATP:GMP phosphotransferase, EC 2.7.4.8
   H+ + ATP + GMP <=> ADP + GDP  (cytosol)
   Genes: FZTC01000053_1_84

10. Xanthosine-5'-phosphate:L-glutamine amido-ligase (AMP-forming), EC 6.3.5.2
   H2O + ATP + L-Glutamine + XMP => PPi + 3 H+ + AMP + L-Glutamate + GMP  (cytosol)
   Genes: FZTC01000022_1_362

11. ATP:dADP phosphotransferase, EC 2.7.4.6
   ATP + dADP <=> ADP + dATP  (cytosol)
   Genes: FZTC01000015_1_289 or FZTC01000022_1_377

12. ATP:(d)GMP phosphotransferase, EC 2.7.4.8
   H+ + ATP + dGMP <=> ADP + dGDP  (cytosol)
   Genes: FZTC01000017_1_195 or FZTC01000053_1_84

13. ATP:dGDP phosphotransferase, EC 2.7.4.6
   ATP + dGDP <=> ADP + dGTP  (cytosol)
   Genes: FZTC01000015_1_289 or FZTC01000022_1_377

14. ATP:dTDP phosphotransferase, EC 2.7.4.6
   ATP + dTDP <=> ADP + TTP  (cytosol)
   Genes: FZTC01000015_1_289 or FZTC01000022_1_377

15. ATP:dCDP phosphotransferase, EC 2.7.4.6
   ATP + dCDP <=> ADP + dCTP  (cytosol)
   Genes: FZTC01000015_1_289 or FZTC01000022_1_377

16. ATP:dUDP phosphotransferase, EC 2.7.4.6
   ATP + dUDP <=> ADP + dUTP  (cytosol)
   Genes: FZTC01000015_1_289 or FZTC01000022_1_377

17. ATP:dIDP phosphotransferase, EC 2.7.4.6
   ATP + dIDP <=> ADP + dITP  (cytosol)
   Genes: FZTC01000015_1_289 or FZTC01000022_1_377

18. 6-thioinosine 5'-monophosphate:NAD+ oxidoreductase, EC 1.1.1.205
   H2O + NAD + 6-Thioinosine 5'-monophosphate <=> H+ + NADH + 6-Thioxanthine 5'-monophosphate  (cytosol)
   Genes: FZTC01000022_1_363

19. 6-thioxanthine 5'-monophosphate:L-glutamine amido-ligase (AMP-forming), EC 6.3.5.2
   H2O + ATP + L-Glutamine + 6-Thioxanthine 5'-monophosphate => PPi + 3 H+ + AMP + L-Glutamate + 6-Thioguanosine monophosphate  (cytosol)
   Genes: FZTC01000022_1_362

Genes: FZTC01000015_1_289, FZTC01000022_1_377, FZTC01000053_1_84, FZTC01000022_1_363, FZTC01000022_1_362, FZTC01000017_1_195